Tyrosine metabolism in Homo sapiens
Subsystem of human (SysBioChalmers/EnzymeConstrained_humanModels), a genome-scale metabolic model of Homo sapiens. It holds 28 reactions and 31 genes.

reaction | equation | compartment | EC | gene rule | PMID
HMR_4681 | phenylalanine -> CO2 + phenethylamine | cytosol | 4.1.1.28 | DDC | -
HMR_4682 | H2O + O2 + phenethylamine -> H2O2 + NH3 + phenylacetaldehyde | cytosol | 1.4.3.4, 1.4.3.21 | (AOC1) or (MAOB) or (AOC3) or (AOC2) or (MAOA) | -
HMR_4683 | H2O + NAD+ + phenylacetaldehyde -> H+ + NADH + phenylacetate | cytosol | 1.2.1.5, 1.2.1.39 | (ALDH3B1) or (ALDH3A1) or (ALDH3B2) or (ALDH1A3) | -
HMR_4686 | H+ + NADPH + phenylacetate <-> H2O + NADP+ + phenylacetaldehyde | cytosol | 1.2.1.5 | (ALDH3B1) or (ALDH3A1) or (ALDH3B2) or (ALDH1A3) | -
HMR_4702: HMR 4702 | homogentisate + NADPH + O2 -> CO2 + gentisate aldehyde + H+ + H2O + NADP+ | cytosol | 4.1.1.- | - | -
HMR_4703 | gentisate aldehyde + H2O + NAD+ -> 2,5-dihydroxybenzoate + H+ + NADH | cytosol | 1.2.1.29 | AOX1 | -
HMR_4704 | gentisate aldehyde + H2O + O2 -> 2,5-dihydroxybenzoate + H2O2 | cytosol | 1.2.3.1 | AOX1 | -
HMR_7689 | dopamine + PAPS -> dopamine-3-O-sulfate + PAP | cytosol | 2.8.2.1 | (SULT1A1) or (SULT1A2) or (SULT1A4) or (SULT1A3) or (LOC101060714) | -
HMR_7701 | H+ + NADPH + O2 -> H2O2 + NADP+ | cytosol | 1.11.1.-, 1.6.3.1 | (DUOX1) or (DUOX2) | -
HMR_8094 | noradrenaline + PAPS -> norepinephrine sulfate + PAP | cytosol | - | SLX1A-SULT1A3 | -
HMR_8529 | H2O + methylamine + O2 -> formaldehyde + H2O2 + NH3 | cytosol | 1.4.3.6, 1.4.3.21, 1.4.3.22 | (AOC1) or (AOC3) or (AOC2) | -
HMR_3935 | formaldehyde + GSH <-> hydroxymethylglutathione | cytosol | 4.4.1.22 | HMGCL | -
HMR_8530 | formaldehyde + GSH + NAD+ <-> formylglutathione + H+ + NADH | cytosol | 1.1.1.1 | (ADHFE1) or (ADH6) or (ADH1A) or (ADH7) or (ADH1B) or (ADH5) or (ADH4) or (ADH1C) | -
HMR_8533 | 2 2-carboxy-2,3-dihydro-5,6-dihydroxyindole + O2 -> 2 H2O + 2 L-dopachrome | cytosol | 1.14.18.1 | TYR | -
HMR_9733 | L-dopachrome -> CO2 + 5,6-dihydroxyindole | cytosol | - | - | -
HMR_9734 | O2 + 2 5,6-dihydroxyindole -> 2 H2O + 2 indole-5,6-quinone | cytosol | 1.14.18.1 | TYR | -
HMR_8540 | 5,6-dihydroxyindole-2-carboxylate + O2 + indole-5,6-quinone -> H2O + eumelanin | cytosol | - | - | -
HMR_8534 | PAPS + triiodothyronine -> 3,5,3-triiodothyronine-4-sulfate + PAP | cytosol | 2.8.2.1 | (SULT1A1) or (SULT1A2) or (SULT1A4) or (SULT1A3) or (LOC101060714) | -
HMR_8535 | PAPS + tyramine -> PAP + tyramine-O-sulfate | cytosol | 2.8.2.1 | (SULT1A1) or (SULT1A2) or (SULT1A4) or (SULT1A3) or (LOC101060714) | -
HMR_8537 | O2 + tetrahydrobiopterin + tyrosine -> 4alpha-hydroxytetrahydrobiopterin + L-dopa | cytosol | 1.14.16.2 | TH | -
HMR_8542 | 2 L-dopa + O2 -> 2 H2O + 2 L-dopaquinone | cytosol | 1.14.18.1 | TYR | -
HMR_8541 | O2 + 2 tyrosine -> 2 L-dopa | cytosol | 1.14.18.1 | TYR | -
HMR_8630 | 2 4-coumarate + O2 -> 2 caffeate | cytosol | 1.14.18.1 | TYR | -
HMR_4685 | H2O + NAD+ + phenylacetaldehyde -> H+ + NADH + phenylacetate | mitochondria | 1.2.1.5, 1.2.1.39 | (ALDH3B1) or (ALDH3A1) or (ALDH3B2) or (ALDH1A3) | -
HMR_4687 | H+ + NADPH + phenylacetate <-> H2O + NADP+ + phenylacetaldehyde | mitochondria | 1.2.1.5 | (ALDH3B1) or (ALDH3A1) or (ALDH3B2) or (ALDH1A3) | -
HMR_6988 | 2 H+ + H2O2 + 2 iodide -> 2 H2O + iodine | cytosol | 1.11.1.8 | TPO | -
HMR_8543 | 3-iodo-L-tyrosine + iodine -> 3,5-diiodo-L-tyrosine + H+ + iodide | cytosol | 1.11.1.8 | TPO | -
HMR_8544 | iodine + tyrosine -> 3-iodo-L-tyrosine + H+ + iodide | cytosol | 1.11.1.8 | TPO | -

Genes: HMGCL, DDC, AOC1, MAOB, AOC3, AOC2, MAOA, ALDH3B1, ALDH3A1, ALDH3B2, ALDH1A3, AOX1, TPO, SULT1A1, SULT1A2, SULT1A4, SULT1A3, LOC101060714, DUOX1, DUOX2, SLX1A-SULT1A3, ADHFE1, ADH6, ADH1A, ADH7, ADH1B, ADH5, ADH4, ADH1C, TYR, TH